Oxidative Phosphorylation in an organism or community that the file does not name
Subsystem of lane122s000522_shovill (franciscozorrilla/soil_auxo), a genome-scale metabolic model of an organism or community that the file does not name. It holds 15 reactions and 24 genes.
The model file names no subsystems; reactions are grouped by the subsystem or pathway that their identifiers have in BiGG, VMH, KEGG or MetaCyc, so a group may be only a fragment of its pathway.

- ATP [cytosol] + Calcium [extracellular space] + H2O [cytosol] => ADP [cytosol] + Calcium [cytosol] + H+ [cytosol] + Phosphate [cytosol]. Calcium transport via ABC system (EC 3.6.3.8), encoded by contig00012_70.
- Glycerol 3-phosphate + Ubiquinone-8 => Dihydroxyacetone phosphate + Ubiquinol-8 in the cytosol. Glycerol-3-phosphate dehydrogenase (ubiquinone-8), encoded by contig00002_423.
- 2-Demethylmenaquinone 8 + Glycerol 3-phosphate => 2-Demethylmenaquinol 8 + Dihydroxyacetone phosphate in the cytosol. Glycerol-3-phosphate dehydrogenase (demethylmenaquinone-8) (EC 1.1.99.5), encoded by contig00002_423.
- L-Lactate + Ubiquinone-8 => Pyruvate + Ubiquinol-8 in the cytosol. L-Lactate dehydrogenase (ubiquinone) (EC 1.1.2.3), encoded by contig00003_461 and contig00003_462 and contig00003_463.
- H+ + NADPH + Ubiquinone-8 => NADP+ + Ubiquinol-8 in the cytosol. NADPH Quinone Reductase (Ubiquinone-8), encoded by contig00004_332.
- 2-Demethylmenaquinone 8 + H+ + NADPH => 2-Demethylmenaquinol 8 + NADP+ in the cytosol. NADPH Quinone Reductase (2-Demethylmenaquinone-8), encoded by contig00004_332.
- 5 H+ + 3 NADH + Nitrite => 2 H2O + 3 NAD+ + Ammonium in the cytosol. Nitrite Reductase (NADH) (EC 1.7.1.15, 1.7.1.4), encoded by contig00006_318 and contig00006_319.
- ATP + Phosphate => ADP + Diphosphate in the cytosol. Polyphosphate kinase, encoded by contig00006_13.
- ATP + Diphosphate => ADP + Inorganic triphosphate in the cytosol. Polyphosphate kinase, encoded by contig00001_618 or contig00006_13.
- 2 O2 + Ubiquinol-8 => 2 H+ + 2 Superoxide anion + Ubiquinone-8 in the cytosol. Quinol monooxygenase (Ubiquinol-8), no gene assigned.
- H+ + NADPH + Oxidized thioredoxin => NADP+ + Reduced thioredoxin in the cytosol. Thioredoxin reductase (NADPH) (EC 1.6.4.5, 1.8.1.9), encoded by contig00003_33 or contig00007_99 or contig00008_228 or contig00008_33 or contig00008_91 or contig00010_67 or contig00011_126 or contig00012_131 or (contig00001_113 and contig00002_488 and contig00003_267).
- 2 H+ [cytosol] + Menaquinol 8 [cytosol] + 0.5 O2 [cytosol] => H2O [cytosol] + 2 H+ [periplasm] + Menaquinone 8 [cytosol]. Cytochrome oxidase bd (menaquinol-8: 2 protons) (periplasm), encoded by contig00006_133 and contig00010_178 and contig00010_179.
- Glycerol 3-phosphate + Menaquinone 8 => Dihydroxyacetone phosphate + Menaquinol 8 in the cytosol. Glycerol-3-phosphate dehydrogenase (menaquinone-8), encoded by contig00002_423.
- L-Lactate + Menaquinone 8 => Menaquinol 8 + Pyruvate in the cytosol. L-Lactate dehydrogenase (menaquinone) (EC 1.1.2.3), encoded by contig00003_461 and contig00003_462 and contig00003_463.
- H+ + Menaquinone 8 + NADPH => Menaquinol 8 + NADP+ in the cytosol. NADPH Quinone Reductase (Menaquinone-8), encoded by contig00004_332.

Genes: contig00012_70, contig00006_133, contig00010_178, contig00010_179, contig00002_423, contig00003_461, contig00003_462, contig00003_463, contig00004_332, contig00006_318, contig00006_319, contig00006_13, contig00001_618, contig00003_33, contig00007_99, contig00008_228, contig00008_33, contig00008_91, contig00010_67, contig00011_126, contig00012_131, contig00001_113, contig00002_488, contig00003_267